One subsystem of Gut microbiome atlas model msp_0222, a genome-scale metabolic model of [Clostridium] sp. CAG:354 28 25 (metagenomic species pangenome msp_0222): 9 reactions.
The model file names no subsystems; reactions are grouped by the subsystem or pathway that their identifiers have in BiGG, VMH, KEGG or MetaCyc, so a group may be only a fragment of its pathway.

reaction | equation | compartment | EC | gene rule | PMID
3-Fumarylpyruvate acylhydrolase | H2O + 3-Fumarylpyruvate → Pyruvate + H+ + Fumarate | cytosol | 3.7.1.5 | - | -
S-Adenosyl-L-methionine:catechol O-methyltransferase | S-Adenosyl-L-methionine + Arterenol → S-Adenosyl-homocysteine + H+ + L-Normetanephrine | cytosol | 2.1.1.6 | - | -
S-Adenosyl-L-methionine:catechol O-methyltransferase | S-Adenosyl-L-methionine + Homoprotocatechuate ⇌ S-Adenosyl-homocysteine + H+ + Homovanillate | cytosol | 2.1.1.6 | - | -
S-Adenosyl-L-methionine:catechol O-methyltransferase | S-Adenosyl-L-methionine + Dihydroxymandelic acid ⇌ S-Adenosyl-homocysteine + H+ + Vanillylmandelic acid | cytosol | 2.1.1.6 | - | -
4-Hydroxyphenylacetate:CoA ligase (AMP-forming) | ATP + CoA + H+ + 4-Hydroxyphenylacetate → PPi + AMP + 4-Hydroxyphenylacetyl-CoA | cytosol | 6.2.1.30, 6.2.1.- | - | -
S-Adenosyl-L-methionine:catechol O-methyltransferase | S-Adenosyl-L-methionine + L-Adrenaline → S-Adenosyl-homocysteine + H+ + L-Metanephrine | cytosol | 2.1.1.6 | - | -
S-Adenosyl-L-methionine:catechol O-methyltransferase | S-Adenosyl-L-methionine + Dopamine → S-Adenosyl-homocysteine + H+ + 3-Methoxytyramine | cytosol | 2.1.1.6 | - | -
3,4-Dihydroxyphenylethyleneglycol:NAD+ oxidoreductase | NADH + H+ + 3,4-Dihydroxymandelaldehyde → NAD + 3,4-Dihydroxyphenylethyleneglycol | cytosol | 1.1.1.1 | - | -
S-Adenosyl-L-methionine:catechol O-methyltransferase | S-Adenosyl-L-methionine + 3,4-Dihydroxyphenylethyleneglycol → S-Adenosyl-homocysteine + H+ + 3-Methoxy-4-hydroxyphenylethyleneglycol | cytosol | 2.1.1.6 | - | -

Subsystem: Tyrosine metabolism